Fatty acid biosynthesis in Lentilactobacillus parabuchneri
Subsystem of Lactobacillus parabuchneri strain FAM23279 (Tjmoutinho/Lactobacillus), a genome-scale metabolic model of Lentilactobacillus parabuchneri. It holds 18 reactions and 4 genes.
The model file names no subsystems; reactions are grouped by the subsystem or pathway that their identifiers have in BiGG, VMH, KEGG or MetaCyc, so a group may be only a fragment of its pathway.

1. Dodecanoyl-[acyl-carrier protein]:malonyl-CoA C-acyltransferase(decarboxylating, oxoacyl- and enoyl-reducing) (rxn05324_c), EC 1.3.1.9, 2.3.1.86
   NADH + 2 H+ + (2E)-Dodecenoyl-[acp] -> NAD + Dodecanoyl-ACP  (cytosol)
   Genes: 152331_._31_._peg_._1677

2. dodecanoyl-[acyl-carrier-protein]:malonyl-[acyl-carrier-protein] C-acyltransferase (decarboxylating) (rxn05345_c), EC 2.3.1.179, 2.3.1.180, 2.3.1.41
   Dodecanoyl-ACP + Malonyl-acyl-carrierprotein- -> CO2 + 3-oxotetradecanoyl-acp + ACP  (cytosol)
   Genes: 152331_._31_._peg_._1667 and 152331_._31_._peg_._1671

3. [Acyl-carrier-protein] acetyltransferase (rxn05458_c)
   CoA + H+ + hexadecanoyl-acp <-> Palmitoyl-CoA + ACP  (cytosol)
   Genes: 152331_._31_._peg_._1669

4. Malonyl-CoA:[acyl-carrier-protein] S-malonyltransferase (rxn05465_c), EC 2.3.1.39, 2.3.1.85, 2.3.1.86
   H+ + Malonyl-CoA + ACP <-> CoA + Malonyl-acyl-carrierprotein-  (cytosol)
   Genes: 152331_._31_._peg_._1669

5. butyryl-[acyl-carrier protein]:malonyl-[acyl-carrier-protein] C-acyltransferase (decarboxylating) (rxn05346_c), EC 2.3.1.179, 2.3.1.180, 2.3.1.41
   Butyryl-ACP + Malonyl-acyl-carrierprotein- -> CO2 + 3-Oxohexanoyl-[acp] + ACP  (cytosol)
   Genes: 152331_._31_._peg_._1667 and 152331_._31_._peg_._1671

6. acetyl-CoA:[acyl-carrier-protein] S-acetyltransferase (rxn05349_c), EC 2.3.1.179, 2.3.1.180, 2.3.1.38
   Acetyl-CoA + ACP <-> CoA + Acetyl-ACP  (cytosol)
   Genes: 152331_._31_._peg_._1667 and 152331_._31_._peg_._1671

7. Acyl-[acyl-carrier-protein]:malonyl-[acyl-carrier-protein] C-acyltransferase (decarboxylating) (rxn05347_c), EC 2.3.1.179, 2.3.1.180, 2.3.1.41
   Malonyl-acyl-carrierprotein- + Acetyl-ACP -> CO2 + Acetoacetyl-ACP + ACP  (cytosol)
   Genes: 152331_._31_._peg_._1667 and 152331_._31_._peg_._1671

8. hexanoyl-[acyl-carrier protein]:malonyl-[acyl-carrier-protein] C-acyltransferase (decarboxylating) (rxn05350_c), EC 2.3.1.179, 2.3.1.180, 2.3.1.41
   H+ + Hexanoyl-ACP + Malonyl-acyl-carrierprotein- -> CO2 + 3-oxooctanoyl-acp + ACP  (cytosol)
   Genes: 152331_._31_._peg_._1667 and 152331_._31_._peg_._1671

9. Decanoyl-[acyl-carrier protein]:malonyl-[acyl-carrier-protein] C-acyltransferase (decarboxylating) (rxn05348_c), EC 2.3.1.179, 2.3.1.180, 2.3.1.41
   Decanoyl-ACP + Malonyl-acyl-carrierprotein- -> CO2 + 3-oxododecanoyl-acp + ACP  (cytosol)
   Genes: 152331_._31_._peg_._1667 and 152331_._31_._peg_._1671

10. Tetradecanoyl-[acyl-carrier protein]:malonyl-[acyl-carrier-protein] C-acyltransferase (decarboxylating) (rxn05344_c), EC 2.3.1.179, 2.3.1.180, 2.3.1.41
   Myristoyl-ACP + Malonyl-acyl-carrierprotein- -> CO2 + 3-oxohexadecanoyl-acp + ACP  (cytosol)
   Genes: 152331_._31_._peg_._1667 and 152331_._31_._peg_._1671

11. Octanoyl-[acyl-carrier protein]:malonyl-[acyl-carrier-protein] C-acyltransferase (decarboxylating) (rxn05343_c), EC 2.3.1.179, 2.3.1.180, 2.3.1.41
   Octanoyl-ACP + Malonyl-acyl-carrierprotein- -> CO2 + 3-oxodecanoyl-acp + ACP  (cytosol)
   Genes: 152331_._31_._peg_._1667 and 152331_._31_._peg_._1671

12. Decanoyl-[acyl-carrier protein]:malonyl-CoA C-acyltransferase(decarboxylating, oxoacyl- and enoyl-reducing) (rxn05327_c), EC 1.3.1.9, 2.3.1.86
   NADH + 2 H+ + (2E)-Decenoyl-[acp] -> NAD + Decanoyl-ACP  (cytosol)
   Genes: 152331_._31_._peg_._1677

13. Butyryl-[acyl-carrier protein]:malonyl-CoA C-acyltransferase(decarboxylating, oxoacyl- and enoyl-reducing) (rxn05322_c), EC 1.3.1.9, 2.3.1.86
   NADH + 2 H+ + But-2-enoyl-[acyl-carrier protein] -> NAD + Butyryl-ACP  (cytosol)
   Genes: 152331_._31_._peg_._1677

14. rxn07579 (rxn07579_c), EC 1.3.1.-, 1.3.1.9
   NADH + H+ + (2E)-Octadecenoyl-[acp] <-> NAD + Stearoyl-[acyl-carrier protein]  (cytosol)
   Genes: 152331_._31_._peg_._1677

15. Octanoyl-[acyl-carrier protein]:malonyl-CoA C-acyltransferase(decarboxylating, oxoacyl- and enoyl-reducing) (rxn05325_c), EC 1.3.1.9, 2.3.1.86
   NADH + H+ + (2E)-Octenoyl-[acp] -> NAD + Octanoyl-ACP  (cytosol)
   Genes: 152331_._31_._peg_._1677

16. Hexadecanoyl-[acyl-carrier protein]:malonyl-CoA C-acyltransferase(decarboxylating, oxoacyl- and enoyl-reducing) (rxn05328_c), EC 1.3.1.9, 2.3.1.86
   NADH + H+ + (2E)-Hexadecenoyl-[acp] -> NAD + hexadecanoyl-acp  (cytosol)
   Genes: 152331_._31_._peg_._1677

17. Tetradecanoyl-[acyl-carrier protein]:malonyl-CoA C-acyltransferase(decarboxylating, oxoacyl- and enoyl-reducing) (rxn05323_c), EC 1.3.1.9, 2.3.1.86
   NADH + 2 H+ + (2E)-Tetradecenoyl-[acp] -> NAD + Myristoyl-ACP  (cytosol)
   Genes: 152331_._31_._peg_._1677

18. Hexanoyl-[acyl-carrier protein]:malonyl-CoA C-acyltransferase(decarboxylating, oxoacyl- and enoyl-reducing) (rxn05326_c), EC 1.3.1.9, 2.3.1.86
   NADH + H+ + (2E)-Hexenoyl-[acp] -> NAD + Hexanoyl-ACP  (cytosol)
   Genes: 152331_._31_._peg_._1677

Genes: 152331_._31_._peg_._1667, 152331_._31_._peg_._1671, 152331_._31_._peg_._1677, 152331_._31_._peg_._1669